C2R09 (sirno/niche_expansion_data): TCA cycle
Organism: an organism or community that the file does not name
3 reactions and 5 genes.
The model file names no subsystems; reactions are grouped by the subsystem or pathway that their identifiers have in BiGG, VMH, KEGG or MetaCyc, so a group may be only a fragment of its pathway.

1. Pyruvate carboxylase, EC 6.4.1.1
   ATP + Bicarbonate + Pyruvate => ADP + H+ + Oxaloacetate + Phosphate  (cytosol)
   Genes: SEED_fig_6666666_289153_peg_431

2. Pyruvate dehydrogenase (dihydrolipoamide dehydrogenase) reversible, EC 1.8.1.4
   Nicotinamide adenine dinucleotide + Dihydrolipoamide => H+ + Nicotinamide adenine dinucleotide - reduced + Lipoamide  (cytosol)
   Genes: SEED_fig_6666666_289153_peg_2209 or SEED_fig_6666666_289153_peg_2928 or SEED_fig_6666666_289153_peg_462

3. Oxoglutarate dehydrogenase (lipoamide), EC 1.2.4.2
   2-Oxoglutarate + H+ + Lipoamide <=> CO2 + S Succinyldihydrolipoamide  (cytosol)
   Genes: SEED_fig_6666666_289153_peg_2213

Genes: SEED_fig_6666666_289153_peg_2213, SEED_fig_6666666_289153_peg_431, SEED_fig_6666666_289153_peg_2209, SEED_fig_6666666_289153_peg_2928, SEED_fig_6666666_289153_peg_462